A KEGG organism pathway
Organism: Escherichia coli O26:H11 11368 (EHEC) (Prokaryotes > Bacteria > Enterobacteria > Escherichia)
Derived from the reference map by orthology, which does not show that the pathway is active here.

[Reaction sequence 1]
1. UDP-N-acetyl-alpha-D-glucosamine => UDP-3-O-(3-hydroxytetradecanoyl)-N-acetylglucosamine. (3R)-3-Hydroxytetradecanoyl-[acyl-carrier protein] + UDP-N-acetyl-alpha-D-glucosamine <=> Acyl-carrier protein + UDP-3-O-(3-hydroxytetradecanoyl)-N-acetylglucosamine (R04567, EC 2.3.1.129). Catalysed by UDP-N-acetylglucosamine acyltransferase: lpxA (ECO26_0183).
2. UDP-3-O-(3-hydroxytetradecanoyl)-N-acetylglucosamine => UDP-3-O-(3-hydroxytetradecanoyl)-D-glucosamine. UDP-3-O-(3-hydroxytetradecanoyl)-N-acetylglucosamine + H2O <=> UDP-3-O-(3-hydroxytetradecanoyl)-D-glucosamine + Acetate (R04587, EC 3.5.1.108). Catalysed by UDP-3-O-[3-hydroxymyristoyl] N-acetylglucosamine deacetylase: lpxC (ECO26_0099).
3. UDP-3-O-(3-hydroxytetradecanoyl)-D-glucosamine => UDP-2,3-bis(3-hydroxytetradecanoyl)glucosamine. UDP-3-O-(3-hydroxytetradecanoyl)-D-glucosamine + (3R)-3-Hydroxytetradecanoyl-[acyl-carrier protein] <=> UDP-2,3-bis(3-hydroxytetradecanoyl)glucosamine + Acyl-carrier protein (R04550, EC 2.3.1.191). Catalysed by UDP-3-O-[3-hydroxymyristoyl] glucosamine N-acyltransferase: lpxD (ECO26_0181), ECO26_2701.
4. UDP-2,3-bis(3-hydroxytetradecanoyl)glucosamine => Lipid X. UDP-2,3-bis(3-hydroxytetradecanoyl)glucosamine + H2O <=> UMP + Lipid X (R04549, EC 3.6.1.54). Catalysed by UDP-2,3-diacylglucosamine hydrolase: lpxH (ECO26_0557).
5. UDP-2,3-bis(3-hydroxytetradecanoyl)glucosamine + Lipid X => Lipid A disaccharide. UDP-2,3-bis(3-hydroxytetradecanoyl)glucosamine + Lipid X <=> UDP + Lipid A disaccharide (R04606, EC 2.4.1.182). Catalysed by lipid-A-disaccharide synthase: lpxB (ECO26_0184).
6. Lipid A disaccharide => 2,3,2'3'-Tetrakis(3-hydroxytetradecanoyl)-D-glucosaminyl-1,6-beta-D-glucosamine 1,4'-bisphosphate. ATP + Lipid A disaccharide <=> ADP + 2,3,2'3'-Tetrakis(3-hydroxytetradecanoyl)-D-glucosaminyl-1,6-beta-D-glucosamine 1,4'-bisphosphate (R04657, EC 2.7.1.130). Catalysed by tetraacyldisaccharide 4'-kinase: lpxK (ECO26_1041).
7. 2,3,2'3'-Tetrakis(3-hydroxytetradecanoyl)-D-glucosaminyl-1,6-beta-D-glucosamine 1,4'-bisphosphate => 3-Deoxy-D-manno-octulosonyl-lipid IV(A). 2,3,2'3'-Tetrakis(3-hydroxytetradecanoyl)-D-glucosaminyl-1,6-beta-D-glucosamine 1,4'-bisphosphate + CMP-3-deoxy-D-manno-octulosonate <=> 3-Deoxy-D-manno-octulosonyl-lipid IV(A) + CMP (R04658, EC 2.4.99.12). Catalysed by 3-deoxy-D-manno-octulosonic-acid transferase: kdtA (ECO26_4967).
8. 3-Deoxy-D-manno-octulosonyl-lipid IV(A) => KDO2-lipid IVA. 3-Deoxy-D-manno-octulosonyl-lipid IV(A) + CMP-3-deoxy-D-manno-octulosonate <=> KDO2-lipid IVA + CMP (R05074, EC 2.4.99.13). Catalysed by 3-deoxy-D-manno-octulosonic-acid transferase: kdtA.
9. KDO2-lipid IVA => Lauroyl-KDO2-lipid IV(A). Dodecanoyl-[acyl-carrier protein] + KDO2-lipid IVA <=> Lauroyl-KDO2-lipid IV(A) + Acyl-carrier protein (R05146, EC 2.3.1.241). Catalysed by Kdo2-lipid IVA lauroyltransferase/acyltransferase: lpxL (ECO26_1387).
10. Lauroyl-KDO2-lipid IV(A) => KDO2-lipid A. Tetradecanoyl-[acp] + Lauroyl-KDO2-lipid IV(A) <=> KDO2-lipid A + Acyl-carrier protein (R05075, EC 2.3.1.243). Catalysed by lauroyl-Kdo2-lipid IVA myristoyltransferase: lpxM (ECO26_2707), ECO26_p1-86.

[Further reactions]
* 1-Dephospho-KDO2-lipid A => 1-PEtN-KDO2-lipid A. Phosphatidylethanolamine + 1-Dephospho-KDO2-lipid A <=> Diacylglycerol + 1-PEtN-KDO2-lipid A (R12202, EC 2.7.8.43). Catalysed by lipid A ethanolaminephosphotransferase: ECO26_1276, eptA (ECO26_5226).
* 4'-Dephosphorylated 1-PEtN-KDO-lipid A => H. pylori KDO-lipid A. 4'-Dephosphorylated 1-PEtN-KDO-lipid A + H2O <=> H. pylori KDO-lipid A + (R)-3-(Tetradecanoyloxy)hexadecanoic acid (R12204, EC 3.1.1.-). Catalysed by lipid A 3-O-deacylase: ECO26_0856.
* Undecaprenyl phosphate alpha-L-Ara4N + 2,3,2'3'-Tetrakis(3-hydroxytetradecanoyl)-D-glucosaminyl-1,6-beta-D-glucosamine 1,4'-bisphosphate => Lipid IIA. Undecaprenyl phosphate alpha-L-Ara4N + 2,3,2'3'-Tetrakis(3-hydroxytetradecanoyl)-D-glucosaminyl-1,6-beta-D-glucosamine 1,4'-bisphosphate <=> Lipid IIA + di-trans,poly-cis-Undecaprenyl phosphate (R09773, EC 2.4.2.43). Catalysed by 4-amino-4-deoxy-L-arabinose transferase: arnT (ECO26_3247).
* Lipid IIA => Lipid IIB. Palmitoylphosphatidylcholine + Lipid IIA <=> 2-Acyl-sn-glycero-3-phosphocholine + Lipid IIB (R12206, EC 2.3.1.251). Catalysed by lipid IVA palmitoyltransferase: crcA (ECO26_0697).
* 2,3,2'3'-Tetrakis(3-hydroxytetradecanoyl)-D-glucosaminyl-1,6-beta-D-glucosamine 1,4'-bisphosphate => Lipid IVB. Palmitoylphosphatidylcholine + 2,3,2'3'-Tetrakis(3-hydroxytetradecanoyl)-D-glucosaminyl-1,6-beta-D-glucosamine 1,4'-bisphosphate <=> 2-Acyl-sn-glycero-3-phosphocholine + Lipid IVB (R12187, EC 2.3.1.251). Catalysed by lipid IVA palmitoyltransferase: crcA.
* Undecaprenyl phosphate alpha-L-Ara4N + Lipid IVB => Lipid IIB. Undecaprenyl phosphate alpha-L-Ara4N + Lipid IVB <=> Lipid IIB + di-trans,poly-cis-Undecaprenyl phosphate (R12207, EC 2.4.2.43). Catalysed by 4-amino-4-deoxy-L-arabinose transferase: arnT.
* Deacyl-lipid IVA => Deacyl-lipid IVB. Palmitoylphosphatidylcholine + Deacyl-lipid IVA <=> 2-Acyl-sn-glycero-3-phosphocholine + Deacyl-lipid IVB (R12200, EC 2.3.1.251). Catalysed by lipid IVA palmitoyltransferase: crcA.
* KDO2-lipid IVA => (9Z)-Hexadec-9-enoyl-KDO2-lipid IV(A). Hexadecenoyl-[acyl-carrier protein] + KDO2-lipid IVA <=> (9Z)-Hexadec-9-enoyl-KDO2-lipid IV(A) + Acyl-carrier protein (R10906, EC 2.3.1.242). Catalysed by KDO2-lipid IV(A) palmitoleoyltransferase: ddg (ECO26_3438).
* (9Z)-Hexadec-9-enoyl-KDO2-lipid IV(A) => Palmitoleoyl-myristoyl-KDO2-lipid A. Tetradecanoyl-[acp] + (9Z)-Hexadec-9-enoyl-KDO2-lipid IV(A) <=> Palmitoleoyl-myristoyl-KDO2-lipid A + Acyl-carrier protein (R12197, EC 2.3.1.243). Catalysed by lauroyl-Kdo2-lipid IVA myristoyltransferase: lpxM, ECO26_p1-86.
* Undecaprenyl phosphate alpha-L-Ara4N + KDO2-lipid A => alpha-Kdo-(2->4)-alpha-Kdo-(2->6)-[4-P-L-Ara4N]-lipid A. KDO2-lipid A + Undecaprenyl phosphate alpha-L-Ara4N <=> alpha-Kdo-(2->4)-alpha-Kdo-(2->6)-[4-P-L-Ara4N]-lipid A + di-trans,poly-cis-Undecaprenyl phosphate (R09781, EC 2.4.2.43). Catalysed by 4-amino-4-deoxy-L-arabinose transferase: arnT.
* KDO2-lipid A => KDO2-lipid A 1-diphosphate. di-trans,poly-cis-Undecaprenyl diphosphate + KDO2-lipid A <=> di-trans,poly-cis-Undecaprenyl phosphate + KDO2-lipid A 1-diphosphate (R11186, EC 2.7.4.29). Catalysed by Kdo2-lipid A phosphotransferase: yeiU (ECO26_3087).
* KDO2-lipid A => PEtN-KDO2-lipid A. Phosphatidylethanolamine + KDO2-lipid A <=> 1,2-Diacyl-sn-glycerol + PEtN-KDO2-lipid A (R11204, EC 2.7.8.42). Catalysed by KDO II ethanolaminephosphotransferase: eptB (ECO26_5060).
* KDO2-lipid A => KDO2-lipid A 1-(2-aminoethyl diphosphate). Phosphatidylethanolamine + KDO2-lipid A <=> Diacylglycerol + KDO2-lipid A 1-(2-aminoethyl diphosphate) (R11555, EC 2.7.8.43). Catalysed by lipid A ethanolaminephosphotransferase: ECO26_1276, eptA.
* KDO2-lipid A 1-(2-aminoethyl diphosphate) => KDO2-lipid A 1,4'-bis(2-aminoethyl diphosphate). Phosphatidylethanolamine + KDO2-lipid A 1-(2-aminoethyl diphosphate) <=> Diacylglycerol + KDO2-lipid A 1,4'-bis(2-aminoethyl diphosphate) (R11557, EC 2.7.8.43). Catalysed by lipid A ethanolaminephosphotransferase: ECO26_1276, eptA.
* KDO2-lipid A => 3'-O-Deacylated KDO2-lipid A. KDO2-lipid A + H2O <=> 3'-O-Deacylated KDO2-lipid A + (R)-3-(Tetradecanoyloxy)tetradecanoic acid (R12196, EC 3.1.1.-). Catalysed by lipid A 3-O-deacylase: ECO26_0856.
* KDO2-lipid A => C16-KDO2-lipid A. Palmitoylphosphatidylcholine + KDO2-lipid A <=> 2-Acyl-sn-glycero-3-phosphocholine + C16-KDO2-lipid A (R12211, EC 2.3.1.251). Catalysed by lipid IVA palmitoyltransferase: crcA.
* Octadecanoyl-[acyl-carrier protein] + H. pylori KDO2-lipid IVA <=> Stearoyl-KDO2-lipid IVA + Acyl-carrier protein (R12193, EC 2.3.1.-). Catalysed by Kdo2-lipid IVA lauroyltransferase/acyltransferase: lpxL.
* 3-Deoxy-D-manno-octulosonyl-lipid IV(A) + CMP-3-deoxy-D-manno-octulosonate <=> Di[3-deoxy-D-manno-octulosonyl]-lipid IV(A) + CMP (R06285, EC 2.4.99.13). Catalysed by 3-deoxy-D-manno-octulosonic-acid transferase: kdtA.

[Other genes on the map]
* RfaC (ECO26_4976): ADP-heptose: LPS heptosyl transferase I RfaC [K02841; EC 2.4.99.23]
* rfaF (ECO26_4977): ADP-heptose: LPS heptosyl transferase II RfaF [K02843; EC 2.4.99.24]
* rfaP (ECO26_4970): lipopolysaccharide core biosynthesis protein FfaP [K02848; EC 2.7.1.235]
* ECO26_4075: conserved predicted membrane protein [K19353; EC 2.7.8.-]
* yijP (ECO26_5072): conserved predicted inner membrane protein [K19353; EC 2.7.8.-]
* rfaQ (ECO26_4968): lipopolysaccharide core biosynthesis protein RfaQ [K02849; EC 2.4.99.25]
* ECO26_p1-88: putative LPS -1,7-N-acetylglucosamine transferase Ecf2 [K23160]
* yibD (ECO26_4982): predicted glycosyl transferase [K19354; EC 2.4.1.-]
* waaY (ECO26_4972): lipopolysaccharide core biosynthesis protein WaaY [K02850; EC 2.7.1.-]
* rfaG (ECO26_4969): glucosyltransferase I RfaG [K02844; EC 2.4.1.-]
* ECO26_4971: UDP-D-galactose:(glucosyl) lipopolysaccharide-alpha-1,3-D-galactosyltransferase WaaI [K03275; EC 2.4.1.-]
* ECO26_4973: putative UDP-glucose: (galactosyl) LPS alpha1,2-glucosyltransferase WaaJ [K03279; EC 2.4.1.58]
* waaD (ECO26_4974): lipopolysaccharide 1,2-N-acetylglucosamine transferase WaaD [K00713; EC 2.4.1.-]
* waaL (ECO26_4975): lipid A-core: surface polymer ligase WaaL [K02847; EC 2.4.99.26]

[Compounds on the reference map, across all species]
UDP-N-acetyl-alpha-D-glucosamine; D-Ribulose 5-phosphate; Acyl-carrier protein; D-Arabinose 5-phosphate; 3-Deoxy-D-manno-octulosonate; CMP-3-deoxy-D-manno-octulosonate; 3-Deoxy-D-manno-octulosonate 8-phosphate; UDP-2,3-bis(3-hydroxytetradecanoyl)glucosamine; UDP-3-O-(3-hydroxytetradecanoyl)-N-acetylglucosamine; Lipid X; 2,3,2'3'-Tetrakis(3-hydroxytetradecanoyl)-D-glucosaminyl-1,6-beta-D-glucosamine 1,4'-bisphosphate; Lipid A disaccharide; Dodecanoyl-[acyl-carrier protein]; Sedoheptulose 7-phosphate; Tetradecanoyl-[acp]; UDP-3-O-(3-hydroxytetradecanoyl)-D-glucosamine; 3-Deoxy-D-manno-octulosonyl-lipid IV(A); KDO2-lipid IVA; KDO2-lipid A; Lauroyl-KDO2-lipid IV(A); ADP-D-glycero-beta-D-manno-heptose; ADP-L-glycero-beta-D-manno-heptose; D-glycero-beta-D-manno-Heptose 7-phosphate; D-glycero-beta-D-manno-Heptose 1-phosphate; D-glycero-beta-D-manno-Heptose 1,7-bisphosphate; 4-O-Phospho-alpha-Kdo-(2->6)-lipid IVA; D-glycero-alpha-D-manno-Heptose 7-phosphate; D-glycero-alpha-D-manno-Heptose 1,7-bisphosphate; D-glycero-alpha-D-manno-Heptose 1-phosphate; GDP-D-glycero-alpha-D-manno-heptose

Name of this pathway: Lipopolysaccharide biosynthesis - Escherichia coli O26:H11 11368 (EHEC)
KEGG pathway eoj00540
Class: Metabolism > Glycan biosynthesis and metabolism

[Modules complete in this genome]
* KDO2-lipid A biosynthesis, Raetz pathway, LpxL-LpxM type (M00060)
